Glycerophospholipid metabolism in Sinorhizobium meliloti 1021
Subsystem of Smeli (uditakankananonononono/mega27-02-virtual-cell), a genome-scale metabolic model of Sinorhizobium meliloti 1021. It holds 111 reactions and 20 genes.
The model file names no subsystems; reactions are grouped by the subsystem or pathway that their identifiers have in BiGG, VMH, KEGG or MetaCyc, so a group may be only a fragment of its pathway.

reaction | equation | compartment | EC | gene rule | PMID
2-acyl-glycerophospho-ethanolamine acyltransferase (n-C16:0) | 2-Acyl-sn-glycero-3-phosphoethanolamine (n-C16:0) + ATP + Hexadecanoate (n-C16:0) -> AMP + Phosphatidylethanolamine (dihexadecanoyl, n-C16:0) + Diphosphate | cytosol | 2.3.1.40 | SMc02158 | -
2-acyl-glycerophospho-ethanolamine acyltransferase (n-C18:0) | 2-Acyl-sn-glycero-3-phosphoethanolamine (n-C18:0) + ATP + Octadecanoate (n-C18:0) -> AMP + Phosphatidylethanolamine (dioctadecanoyl, n-C18:0) + Diphosphate | cytosol | 2.3.1.40 | SMc02158 | -
2-acyl-glycerophospho-ethanolamine acyltransferase (n-C18:1) | 2-Acyl-sn-glycero-3-phosphoethanolamine (n-C18:1) + ATP + Octadecenoate (n-C18:1) -> AMP + Phosphatidylethanolamine (dioctadec-11-enoyl, n-C18:1) + Diphosphate | cytosol | - | SMc02158 | -
2-acyl-glycerophospho-glycerol acyltransferase (n-C14:0) | 2-Acyl-sn-glycero-3-phosphoglycerol (n-C14:0) + ATP + Tetradecanoate (n-C14:0) -> AMP + Phosphatidylglycerol (ditetradecanoyl, n-C14:0) + Diphosphate | cytosol | - | SMc02158 | -
2-acyl-glycerophospho-glycerol acyltransferase (n-C16:0) | 2-Acyl-sn-glycero-3-phosphoglycerol (n-C16:0) + ATP + Hexadecanoate (n-C16:0) -> AMP + Phosphatidylglycerol (dihexadecanoyl, n-C16:0) + Diphosphate | cytosol | - | SMc02158 | -
2-acyl-glycerophospho-glycerol acyltransferase (n-C18:0) | 2-Acyl-sn-glycero-3-phosphoglycerol (n-C18:0) + ATP + Octadecanoate (n-C18:0) -> AMP + Phosphatidylglycerol (dioctadecanoyl, n-C18:0) + Diphosphate | cytosol | - | SMc02158 | -
2-acyl-glycerophospho-glycerol acyltransferase (n-C18:1) | 2-Acyl-sn-glycero-3-phosphoglycerol (n-C18:1) + ATP + Octadecenoate (n-C18:1) -> AMP + Phosphatidylglycerol (dioctadec-11-enoyl, n-C18:1) + Diphosphate | cytosol | - | SMc02158 | -
Acyl-(acyl carrier protein):phosphate acyltransferase (C12:0) | Dodecanoyl-ACP (n-C12:0ACP) + H+ + Phosphate -> Acyl carrier protein + Dodecanoly-phosphate (n-C12:0) | cytosol | - | SMc00573 or SMc01784 or (SMc00573 and SMc01784) | -
Acyl-phosphate:glycerol-3-phosphate acyltransferase (C12:0) | Dodecanoly-phosphate (n-C12:0) + Glycerol 3-phosphate -> 1-dodecanoyl-sn-glycerol 3-phosphate + H+ + Phosphate | cytosol | - | SMc01362 | -
1-tetradecanoyl-sn-glycerol 3-phosphate O-acyltransferase (n-C12:0) | 1-dodecanoyl-sn-glycerol 3-phosphate + Dodecanoyl-ACP (n-C12:0ACP) -> Acyl carrier protein + 1,2-didodecanoyl-sn-glycerol 3-phosphate | cytosol | 2.3.1.51 | SMc00714 | -
CDP-diacylglycerol synthetase (n-C12:0) | CTP + H+ + 1,2-didodecanoyl-sn-glycerol 3-phosphate -> CDP-1,2-didodecanoylglycerol + Diphosphate | cytosol | 2.7.7.41 | SMc02096 or SMc02157 | -
Phosphatidylglycerol synthase (n-C12:0) | CDP-1,2-didodecanoylglycerol + Glycerol 3-phosphate -> CMP + H+ + Phosphatidylglycerophosphate (didodecanoyl, n-C12:0) | cytosol | 2.7.8.5 | SMc00601 | -
Phosphatidylserine syntase (n-C12:0) | CDP-1,2-didodecanoylglycerol + L-Serine -> CMP + H+ + Phosphatidylserine (didodecanoyl, n-C12:0) | cytosol | 2.7.8.8 | - | -
Phosphatidylserine decarboxylase (n-C12:0) | H+ + Phosphatidylserine (didodecanoyl, n-C12:0) -> CO2 + Phosphatidylethanolamine (didodecanoyl, n-C12:0) | cytosol | 4.1.1.65 | SMc00551 | -
Acyl-(acyl carrier protein):phosphate acyltransferase (C14:1) | H+ + Phosphate + Cis-tetradec-7-enoyl-[acyl-carrier protein] (n-C14:1) -> Acyl carrier protein + Tetradecanoyl-phosphate (n-C14:1) | cytosol | - | SMc00573 or SMc01784 or (SMc00573 and SMc01784) | -
Acyl-phosphate:glycerol-3-phosphate acyltransferase (C14:1) | Glycerol 3-phosphate + Tetradecanoyl-phosphate (n-C14:1) -> 1-tetradec-7-enoyl-sn-glycerol 3-phosphate + H+ + Phosphate | cytosol | - | SMc01362 | -
1-tetradec-7-enoyl-sn-glycerol 3-phosphate O-acyltransferase (n-C14:1) | 1-tetradec-7-enoyl-sn-glycerol 3-phosphate + Cis-tetradec-7-enoyl-[acyl-carrier protein] (n-C14:1) -> Acyl carrier protein + 1,2-ditetradec-7-enoyl-sn-glycerol 3-phosphate | cytosol | 2.3.1.51 | SMc00714 | -
CDP-diacylglycerol synthetase (n-C14:1) | CTP + H+ + 1,2-ditetradec-7-enoyl-sn-glycerol 3-phosphate -> CDP-1,2-ditetradec-7-enoylglycerol + Diphosphate | cytosol | 2.7.7.41 | SMc02096 or SMc02157 | -
Phosphatidylglycerol synthase (n-C14:1) | CDP-1,2-ditetradec-7-enoylglycerol + Glycerol 3-phosphate -> CMP + H+ + Phosphatidylglycerophosphate (ditetradec-7-enoyl, n-C14:1) | cytosol | - | SMc00601 | -
Phosphatidylserine syntase (n-C14:1) | CDP-1,2-ditetradec-7-enoylglycerol + L-Serine -> CMP + H+ + Phosphatidylserine (ditetradec-7-enoyl, n-C14:1) | cytosol | - | - | -
Phosphatidylserine decarboxylase (n-C14:1) | H+ + Phosphatidylserine (ditetradec-7-enoyl, n-C14:1) -> CO2 + Phosphatidylethanolamine (ditetradec-7-enoyl, n-C14:1) | cytosol | - | SMc00551 | -
Acyl-(acyl carrier protein):phosphate acyltransferase (C16:1) | H+ + Cis-hexadec-9-enoyl-[acyl-carrier protein] (n-C16:1) + Phosphate -> Acyl carrier protein + Hexadecanoyl-phosphate (n-C16:1) | cytosol | - | SMc00573 or SMc01784 or (SMc00573 and SMc01784) | -
Acyl-phosphate:glycerol-3-phosphate acyltransferase (C16:1) | Glycerol 3-phosphate + Hexadecanoyl-phosphate (n-C16:1) -> 1-hexadec-9-enoyl-sn-glycerol 3-phosphate + H+ + Phosphate | cytosol | - | SMc01362 | -
1-hexadec-7-enoyl-sn-glycerol 3-phosphate O-acyltransferase (n-C16:1) | 1-hexadec-9-enoyl-sn-glycerol 3-phosphate + Cis-hexadec-9-enoyl-[acyl-carrier protein] (n-C16:1) -> Acyl carrier protein + 1,2-dihexadec-9-enoyl-sn-glycerol 3-phosphate | cytosol | 2.3.1.51 | SMc00714 | -
CDP-diacylglycerol synthetase (n-C16:1) | CTP + H+ + 1,2-dihexadec-9-enoyl-sn-glycerol 3-phosphate -> CDP-1,2-dihexadec-9-enoylglycerol + Diphosphate | cytosol | 2.7.7.41 | SMc02096 or SMc02157 | -
Phosphatidylglycerol synthase (n-C16:1) | CDP-1,2-dihexadec-9-enoylglycerol + Glycerol 3-phosphate -> CMP + H+ + Phosphatidylglycerophosphate (dihexadec-9-enoyl, n-C16:1) | cytosol | 2.7.8.5 | SMc00601 | -
Phosphatidylserine syntase (n-C16:1) | CDP-1,2-dihexadec-9-enoylglycerol + L-Serine -> CMP + H+ + Phosphatidylserine (dihexadec-9-enoyl, n-C16:1) | cytosol | 2.7.8.8 | - | -
Phosphatidylserine decarboxylase (n-C16:1) | H+ + Phosphatidylserine (dihexadec-9-enoyl, n-C16:1) -> CO2 + Phosphatidylethanolamine (dihexadec-9enoyl, n-C16:1) | cytosol | 4.1.1.65 | SMc00551 | -
Aldose reductase (acetol) | Acetol cytosol + H+ + NADH -> (R)-Propane-1,2-diol + NAD+ | cytosol | - | SMc02038 | -
Diacylglycerol kinase (n-C12:0) | 1,2-Diacyl-sn-glycerol (didodecanoyl, n-C12:0) + ATP -> ADP + H+ + 1,2-didodecanoyl-sn-glycerol 3-phosphate | cytosol | - | SMc04213 | -
Diacylglycerol kinase (n-C14:0) | 1,2-Diacyl-sn-glycerol (ditetradecanoyl, n-C14:0) + ATP -> ADP + H+ + 1,2-ditetradecanoyl-sn-glycerol 3-phosphate | cytosol | - | SMc04213 | -
CDP-diacylglycerol synthetase (n-C14:0) | CTP + H+ + 1,2-ditetradecanoyl-sn-glycerol 3-phosphate -> CDP-1,2-ditetradecanoylglycerol + Diphosphate | cytosol | 2.7.7.41 | SMc02096 or SMc02157 | -
Phosphatidylglycerol synthase (n-C14:0) | CDP-1,2-ditetradecanoylglycerol + Glycerol 3-phosphate -> CMP + H+ + Phosphatidylglycerophosphate (ditetradecanoyl, n-C14:0) | cytosol | - | SMc00601 | -
Diacylglycerol kinase (n-C14:1) | 1,2-Diacyl-sn-glycerol (ditetradec-7-enoyl, n-C14:1) + ATP -> ADP + H+ + 1,2-ditetradec-7-enoyl-sn-glycerol 3-phosphate | cytosol | - | SMc04213 | -
Diacylglycerol kinase (n-C16:0) | 1,2-Diacyl-sn-glycerol (dihexadecanoyl, n-C16:0) + ATP -> ADP + H+ + 1,2-dihexadecanoyl-sn-glycerol 3-phosphate | cytosol | 2.7.1.107 | SMc04213 | -
CDP-diacylglycerol synthetase (n-C16:0) | CTP + H+ + 1,2-dihexadecanoyl-sn-glycerol 3-phosphate -> CDP-1,2-dihexadecanoylglycerol + Diphosphate | cytosol | 2.7.7.41 | SMc02096 or SMc02157 | -
Phosphatidylglycerol synthase (n-C16:0) | CDP-1,2-dihexadecanoylglycerol + Glycerol 3-phosphate -> CMP + H+ + Phosphatidylglycerophosphate (dihexadecanoyl, n-C16:0) | cytosol | 2.7.8.5 | SMc00601 | -
Diacylglycerol kinase (n-C16:1) | 1,2-Diacyl-sn-glycerol (dihexadec-9-enoyl, n-C16:1) + ATP -> ADP + H+ + 1,2-dihexadec-9-enoyl-sn-glycerol 3-phosphate | cytosol | - | SMc04213 | -
Diacylglycerol kinase (n-C18:0) | 1,2-Diacyl-sn-glycerol (dioctadecanoyl, n-C18:0) + ATP -> ADP + H+ + 1,2-dioctadecanoyl-sn-glycerol 3-phosphate | cytosol | - | SMc04213 | -
CDP-diacylglycerol synthetase (n-C18:0) | CTP + H+ + 1,2-dioctadecanoyl-sn-glycerol 3-phosphate -> CDP-1,2-dioctadecanoylglycerol + Diphosphate | cytosol | 2.7.7.41 | SMc02096 or SMc02157 | -
Phosphatidylglycerol synthase (n-C18:0) | CDP-1,2-dioctadecanoylglycerol + Glycerol 3-phosphate -> CMP + H+ + Phosphatidylglycerophosphate (dioctadecanoyl, n-C18:0) | cytosol | 2.7.8.5 | SMc00601 | -
Diacylglycerol kinase (n-C18:1) | 1,2-Diacyl-sn-glycerol (dioctadec-11-enoyl, n-C18:1) + ATP -> ADP + H+ + 1,2-dioctadec-11-enoyl-sn-glycerol 3-phosphate | cytosol | - | SMc04213 | -
CDP-diacylglycerol synthetase (n-C18:1) | CTP + H+ + 1,2-dioctadec-11-enoyl-sn-glycerol 3-phosphate -> CDP-1,2-dioctadec-11-enoylglycerol + Diphosphate | cytosol | 2.7.7.41 | SMc02096 or SMc02157 | -
Phosphatidylglycerol synthase (n-C18:1) | CDP-1,2-dioctadec-11-enoylglycerol + Glycerol 3-phosphate -> CMP + H+ + Phosphatidylglycerophosphate (dioctadec-11-enoyl, n-C18:1) | cytosol | 2.7.8.5 | SMc00601 | -
Glycerophosphodiester phosphodiesterase (Glycerophosphocholine) | Sn-Glycero-3-phosphocholine + H2O -> Choline + Glycerol 3-phosphate + H+ | cytosol | 3.1.4.2, 3.1.4.46 | SMc03129 | -
Glycerol-3-phosphate acyltransferase (C12:0) | Dodecanoyl-ACP (n-C12:0ACP) + Glycerol 3-phosphate -> 1-dodecanoyl-sn-glycerol 3-phosphate + Acyl carrier protein | cytosol | 2.3.1.15 | SMc00573 | -
Glycerol-3-phosphate acyltransferase (C14:1) | Glycerol 3-phosphate + Cis-tetradec-7-enoyl-[acyl-carrier protein] (n-C14:1) -> 1-tetradec-7-enoyl-sn-glycerol 3-phosphate + Acyl carrier protein | cytosol | 2.3.1.15 | SMc00573 | -
Glycerol-3-phosphate acyltransferase (C16:1) | Glycerol 3-phosphate + Cis-hexadec-9-enoyl-[acyl-carrier protein] (n-C16:1) -> 1-hexadec-9-enoyl-sn-glycerol 3-phosphate + Acyl carrier protein | cytosol | 2.3.1.15 | SMc00573 or SMc02220 | -
Glycerol 3 phosphate dehydrogenase  NAD | Dihydroxyacetone phosphate + H+ + NADH <-> Glycerol 3-phosphate + NAD+ | cytosol | 1.1.1.8, 1.1.1.94 | SMc03229 | -
Glycerol 3 phosphate dehydrogenase  menaquinone 7 | Glycerol 3-phosphate + Menaquinone 7 -> Dihydroxyacetone phosphate + Menaquinol 7 | cytosol | - | SMc01620 | -
Glycerophosphodiester phosphodiesterase (Glycerophosphoserine) | Glycerophosphoserine + H2O -> Glycerol 3-phosphate + H+ + L-Serine | cytosol | 3.1.4.46 | SMc03129 | -
Glycerophosphodiester phosphodiesterase (Glycerophosphoinositol) | Sn-Glycero-3-phospho-1-inositol + H2O -> Glycerol 3-phosphate + H+ + Myo-Inositol | cytosol | 3.1.4.44 | SMc02646 or SMc03129 | -
Lysophospholipase L2 (2-acylglycerophosphotidate, n-C14:1) | 2-tetradec-7-enoyl-sn-glycerol 3-phosphate + H2O -> Glycerol 3-phosphate + 2 H+ + Tetradecenoate (n-C14:1) | cytosol | 3.1.1.5 | SMc04041 | -
2-acyl-glycerophospho-ethanolamine acyltransferase (n-C14:1) | 2-Acyl-sn-glycero-3-phosphoethanolamine (n-C14:1) + ATP + Tetradecenoate (n-C14:1) -> AMP + Phosphatidylethanolamine (ditetradec-7-enoyl, n-C14:1) + Diphosphate | cytosol | - | SMc02158 | -
2-acyl-glycerophospho-glycerol acyltransferase (n-C14:1) | 2-Acyl-sn-glycero-3-phosphoglycerol (n-C14:1) + ATP + Tetradecenoate (n-C14:1) -> AMP + Phosphatidylglycerol (ditetradec-7-enoyl, n-C14:1) + Diphosphate | cytosol | - | SMc02158 | -
Lysophospholipase L2 (2-acylglycerophosphotidate, n-C16:1) | 2-hexadec-9-enoyl-sn-glycerol 3-phosphate + H2O -> Glycerol 3-phosphate + 2 H+ + Hexadecenoate (n-C16:1) | cytosol | - | SMc04041 | -
2-acyl-glycerophospho-ethanolamine acyltransferase (n-C16:1) | 2-Acyl-sn-glycero-3-phosphoethanolamine (n-C16:1) + ATP + Hexadecenoate (n-C16:1) -> AMP + Phosphatidylethanolamine (dihexadec-9enoyl, n-C16:1) + Diphosphate | cytosol | - | SMc02158 | -
2-acyl-glycerophospho-glycerol acyltransferase (n-C16:1) | 2-Acyl-sn-glycero-3-phosphoglycerol (n-C16:1) + ATP + Hexadecenoate (n-C16:1) -> AMP + Phosphatidylglycerol (dihexadec-9-enoyl, n-C16:1) + Diphosphate | cytosol | - | SMc02158 | -
Lysophospholipase L2 (2-acylglycerophosphoethanolamine, n-C12:0) | 2-Acyl-sn-glycero-3-phosphoethanolamine (n-C12:0) + H2O -> Dodecanoate (n-C12:0) + Sn-Glycero-3-phosphoethanolamine + H+ | cytosol | - | SMc04041 | -
2-acyl-glycerophospho-ethanolamine acyltransferase (n-C12:0) | 2-Acyl-sn-glycero-3-phosphoethanolamine (n-C12:0) + ATP + Dodecanoate (n-C12:0) -> AMP + Phosphatidylethanolamine (didodecanoyl, n-C12:0) + Diphosphate | cytosol | - | SMc02158 | -
2-acyl-glycerophospho-glycerol acyltransferase (n-C12:0) | 2-Acyl-sn-glycero-3-phosphoglycerol (n-C12:0) + ATP + Dodecanoate (n-C12:0) -> AMP + Phosphatidylglycerol (didodecanoyl, n-C12:0) + Diphosphate | cytosol | - | SMc02158 | -
Glycerophosphodiester phosphodiesterase (Glycerophosphoethanolamine) | Sn-Glycero-3-phosphoethanolamine + H2O -> Ethanolamine + Glycerol 3-phosphate + H+ | cytosol | 3.1.4.2, 3.1.4.46 | SMc03129 | -
Lysophospholipase L2 (2-acylglycerophosphoethanolamine, n-C14:1) | 2-Acyl-sn-glycero-3-phosphoethanolamine (n-C14:1) + H2O -> Sn-Glycero-3-phosphoethanolamine + H+ + Tetradecenoate (n-C14:1) | cytosol | - | SMc04041 | -
Lysophospholipase L2 (2-acylglycerophosphoethanolamine, n-C16:1) | 2-Acyl-sn-glycero-3-phosphoethanolamine (n-C16:1) + H2O -> Sn-Glycero-3-phosphoethanolamine + H+ + Hexadecenoate (n-C16:1) | cytosol | - | SMc04041 | -
Lysophospholipase L2 (2-acylglycerophosphoglycerol, n-C12:0) | 2-Acyl-sn-glycero-3-phosphoglycerol (n-C12:0) + H2O -> Dodecanoate (n-C12:0) + Glycerophosphoglycerol + H+ | cytosol | - | SMc04041 | -
Glycerophosphodiester phosphodiesterase (Glycerophosphoglycerol) | Glycerophosphoglycerol + H2O -> Glycerol 3-phosphate + Glycerol + H+ | cytosol | 3.1.4.46 | SMc03129 | -
Lysophospholipase L2 (2-acylglycerophosphoglycerol, n-C14:1) | 2-Acyl-sn-glycero-3-phosphoglycerol (n-C14:1) + H2O -> Glycerophosphoglycerol + H+ + Tetradecenoate (n-C14:1) | cytosol | - | SMc04041 | -
Lysophospholipase L2 (2-acylglycerophosphoglycerol, n-C16:1) | 2-Acyl-sn-glycero-3-phosphoglycerol (n-C16:1) + H2O -> Glycerophosphoglycerol + H+ + Hexadecenoate (n-C16:1) | cytosol | - | SMc04041 | -
Phosphatidylglycerol phosphate phosphatase (periplasm, n-C14:0) | H2O + Phosphatidylglycerophosphate (didodecanoyl, n-C12:0) -> Phosphatidylglycerol (didodecanoyl, n-C12:0) + Phosphate | periplasm | 3.1.3.27 | - | -
Cardiolipin synthase (periplasmic, n-C12:0) | 2 Phosphatidylglycerol (didodecanoyl, n-C12:0) <-> Cardiolipin (tetradodecanoyl, n-C12:0) + Glycerol | periplasm | - | SMc02076 or SMc04448 | -
Cardiolipin hydrolase (periplasm, n-C12:0) | Cardiolipin (tetradodecanoyl, n-C12:0) + H2O -> H+ + 1,2-didodecanoyl-sn-glycerol 3-phosphate + Phosphatidylglycerol (didodecanoyl, n-C12:0) | periplasm | - | - | -
Phosphatidate phosphatase (periplasmic, n-C12:0) | H2O + 1,2-didodecanoyl-sn-glycerol 3-phosphate -> 1,2-Diacyl-sn-glycerol (didodecanoyl, n-C12:0) + Phosphate | periplasm | - | - | -
Phospholipase A2 (phosphatidate, n-C12:0) (periplasm) | H2O + 1,2-didodecanoyl-sn-glycerol 3-phosphate -> 1-dodecanoyl-sn-glycerol 3-phosphate + Dodecanoate (n-C12:0) + H+ | periplasm | 3.1.1.4 | - | -
Lysophospholipase L1 (2-acylglycerophosphotidate, n-C12:0) (periplasm) | 1-dodecanoyl-sn-glycerol 3-phosphate + H2O -> Dodecanoate (n-C12:0) + Glycerol 3-phosphate + H+ | periplasm | 3.1.1.5 | SMc03836 | -
Phospholipase A1 (phosphatidylglycerol, n-C12:0) (periplasm) | H2O + Phosphatidylglycerol (didodecanoyl, n-C12:0) -> 2-Acyl-sn-glycero-3-phosphoglycerol (n-C12:0) + Dodecanoate (n-C12:0) + H+ | periplasm | - | - | -
Cardiolipin synthase (periplasmic, n-C14:0) | 2 Phosphatidylglycerol (ditetradecanoyl, n-C14:0) <-> Cardiolipin (tetratetradecanoyl, n-C14:0) + Glycerol | periplasm | - | SMc02076 or SMc04448 | -
Cardiolipin hydrolase (periplasm, n-C14:0) | Cardiolipin (tetratetradecanoyl, n-C14:0) + H2O -> H+ + 1,2-ditetradecanoyl-sn-glycerol 3-phosphate + Phosphatidylglycerol (ditetradecanoyl, n-C14:0) | periplasm | - | - | -
Phosphatidate phosphatase (periplasmic, n-C14:0) | H2O + 1,2-ditetradecanoyl-sn-glycerol 3-phosphate -> 1,2-Diacyl-sn-glycerol (ditetradecanoyl, n-C14:0) + Phosphate | periplasm | - | - | -
Phospholipase A1 (phosphatidylglycerol, n-C14:0) (periplasm) | H2O + Phosphatidylglycerol (ditetradecanoyl, n-C14:0) -> 2-Acyl-sn-glycero-3-phosphoglycerol (n-C14:0) + H+ + Tetradecanoate (n-C14:0) | periplasm | - | - | -
Cardiolipin synthase (periplasmic, n-C14:1) | 2 Phosphatidylglycerol (ditetradec-7-enoyl, n-C14:1) <-> Cardiolipin (tetratetradec-7-enoyl, n-C14:1) + Glycerol | periplasm | - | SMc02076 or SMc04448 | -
Cardiolipin hydrolase (periplasm, n-C14:1) | Cardiolipin (tetratetradec-7-enoyl, n-C14:1) + H2O -> H+ + 1,2-ditetradec-7-enoyl-sn-glycerol 3-phosphate + Phosphatidylglycerol (ditetradec-7-enoyl, n-C14:1) | periplasm | - | - | -
Phosphatidate phosphatase (periplasmic, n-C14:1) | H2O + 1,2-ditetradec-7-enoyl-sn-glycerol 3-phosphate -> 1,2-Diacyl-sn-glycerol (ditetradec-7-enoyl, n-C14:1) + Phosphate | periplasm | - | - | -
Phospholipase A1 (phosphatidate, n-C14:1) (periplasm) | H2O + 1,2-ditetradec-7-enoyl-sn-glycerol 3-phosphate -> 2-tetradec-7-enoyl-sn-glycerol 3-phosphate + Tetradecenoate (n-C14:1) | periplasm | 3.1.1.32 | - | -
Phospholipase A1 (phosphatidylglycerol, n-C14:1) (periplasm) | H2O + Phosphatidylglycerol (ditetradec-7-enoyl, n-C14:1) -> 2-Acyl-sn-glycero-3-phosphoglycerol (n-C14:1) + H+ + Tetradecenoate (n-C14:1) | periplasm | - | - | -
Cardiolipin synthase (periplasmic, n-C16:0) | 2 Phosphatidylglycerol (dihexadecanoyl, n-C16:0) <-> Cardiolipin (tetrahexadecanoyl, n-C16:0) + Glycerol | periplasm | - | SMc02076 or SMc04448 | -
Cardiolipin hydrolase (periplasm, n-C16:0) | Cardiolipin (tetrahexadecanoyl, n-C16:0) + H2O -> H+ + 1,2-dihexadecanoyl-sn-glycerol 3-phosphate + Phosphatidylglycerol (dihexadecanoyl, n-C16:0) | periplasm | - | - | -
Phosphatidate phosphatase (periplasmic, n-C16:0) | H2O + 1,2-dihexadecanoyl-sn-glycerol 3-phosphate -> 1,2-Diacyl-sn-glycerol (dihexadecanoyl, n-C16:0) + Phosphate | periplasm | 3.1.3.4 | - | -
Phospholipase A1 (phosphatidylglycerol, n-C16:0) (periplasm) | H2O + Phosphatidylglycerol (dihexadecanoyl, n-C16:0) -> 2-Acyl-sn-glycero-3-phosphoglycerol (n-C16:0) + H+ + Hexadecanoate (n-C16:0) | periplasm | - | - | -
Cardiolipin synthase (periplasmic, n-C16:1) | 2 Phosphatidylglycerol (dihexadec-9-enoyl, n-C16:1) <-> Cardiolipin (tetrahexadec-9-enoyl, n-C16:1) + Glycerol | periplasm | - | SMc02076 or SMc04448 | -
Cardiolipin hydrolase (periplasm, n-C16:1) | Cardiolipin (tetrahexadec-9-enoyl, n-C16:1) + H2O -> H+ + 1,2-dihexadec-9-enoyl-sn-glycerol 3-phosphate + Phosphatidylglycerol (dihexadec-9-enoyl, n-C16:1) | periplasm | - | - | -
Phosphatidate phosphatase (periplasmic, n-C16:1) | H2O + 1,2-dihexadec-9-enoyl-sn-glycerol 3-phosphate -> 1,2-Diacyl-sn-glycerol (dihexadec-9-enoyl, n-C16:1) + Phosphate | periplasm | - | - | -
Phospholipase A1 (phosphatidate, n-C16:1) (periplasm) | H2O + 1,2-dihexadec-9-enoyl-sn-glycerol 3-phosphate -> 2-hexadec-9-enoyl-sn-glycerol 3-phosphate + Hexadecenoate (n-C16:1) | periplasm | - | - | -
Phospholipase A1 (phosphatidylglycerol, n-C16:1) (periplasm) | H2O + Phosphatidylglycerol (dihexadec-9-enoyl, n-C16:1) -> 2-Acyl-sn-glycero-3-phosphoglycerol (n-C16:1) + H+ + Hexadecenoate (n-C16:1) | periplasm | - | - | -
Cardiolipin synthase (periplasmic, n-C18:0) | 2 Phosphatidylglycerol (dioctadecanoyl, n-C18:0) <-> Cardiolipin (tetraoctadecanoyl, n-C18:0) + Glycerol | periplasm | - | SMc02076 or SMc04448 | -
Cardiolipin hydrolase (periplasm, n-C18:0) | Cardiolipin (tetraoctadecanoyl, n-C18:0) + H2O -> H+ + 1,2-dioctadecanoyl-sn-glycerol 3-phosphate + Phosphatidylglycerol (dioctadecanoyl, n-C18:0) | periplasm | - | - | -
Phosphatidate phosphatase (periplasmic, n-C18:0) | H2O + 1,2-dioctadecanoyl-sn-glycerol 3-phosphate -> 1,2-Diacyl-sn-glycerol (dioctadecanoyl, n-C18:0) + Phosphate | periplasm | - | - | -
Phospholipase A1 (phosphatidylglycerol, n-C18:0) (periplasm) | H2O + Phosphatidylglycerol (dioctadecanoyl, n-C18:0) -> 2-Acyl-sn-glycero-3-phosphoglycerol (n-C18:0) + H+ + Octadecanoate (n-C18:0) | periplasm | - | - | -
Cardiolipin synthase (periplasmic, n-C18:1) | 2 Phosphatidylglycerol (dioctadec-11-enoyl, n-C18:1) <-> Cardiolipin (tetraoctadec-11-enoyl, n-C18:1) + Glycerol | periplasm | - | SMc02076 or SMc04448 | -
Cardiolipin hydrolase (periplasm, n-C18:1) | Cardiolipin (tetraoctadec-11-enoyl, n-C18:1) + H2O -> H+ + 1,2-dioctadec-11-enoyl-sn-glycerol 3-phosphate + Phosphatidylglycerol (dioctadec-11-enoyl, n-C18:1) | periplasm | - | - | -
Phosphatidate phosphatase (periplasmic, n-C18:1) | H2O + 1,2-dioctadec-11-enoyl-sn-glycerol 3-phosphate -> 1,2-Diacyl-sn-glycerol (dioctadec-11-enoyl, n-C18:1) + Phosphate | periplasm | - | - | -
Phospholipase A1 (phosphatidylglycerol, n-C18:1) (periplasm) | H2O + Phosphatidylglycerol (dioctadec-11-enoyl, n-C18:1) -> 2-Acyl-sn-glycero-3-phosphoglycerol (n-C18:1) + H+ + Octadecenoate (n-C18:1) | periplasm | - | - | -
Phosphatidylglycerol phosphate phosphatase (periplasm, n-C14:0) | H2O + Phosphatidylglycerophosphate (ditetradecanoyl, n-C14:0) -> Phosphatidylglycerol (ditetradecanoyl, n-C14:0) + Phosphate | periplasm | - | - | -
Phosphatidylglycerol phosphate phosphatase (periplasm, n-C14:1) | H2O + Phosphatidylglycerophosphate (ditetradec-7-enoyl, n-C14:1) -> Phosphatidylglycerol (ditetradec-7-enoyl, n-C14:1) + Phosphate | periplasm | - | - | -
Phosphatidylglycerol phosphate phosphatase (periplasm, n-C16:0) | H2O + Phosphatidylglycerophosphate (dihexadecanoyl, n-C16:0) -> Phosphatidylglycerol (dihexadecanoyl, n-C16:0) + Phosphate | periplasm | 3.1.3.27 | - | -
Phosphatidylglycerol phosphate phosphatase (periplasm, n-C16:1) | H2O + Phosphatidylglycerophosphate (dihexadec-9-enoyl, n-C16:1) -> Phosphatidylglycerol (dihexadec-9-enoyl, n-C16:1) + Phosphate | periplasm | 3.1.3.27 | - | -
Phosphatidylglycerol phosphate phosphatase (periplasm, n-C18:0) | H2O + Phosphatidylglycerophosphate (dioctadecanoyl, n-C18:0) -> Phosphatidylglycerol (dioctadecanoyl, n-C18:0) + Phosphate | periplasm | 3.1.3.27 | - | -
Phosphatidylglycerol phosphate phosphatase (periplasm, n-C18:1) | H2O + Phosphatidylglycerophosphate (dioctadec-11-enoyl, n-C18:1) -> Phosphatidylglycerol (dioctadec-11-enoyl, n-C18:1) + Phosphate | periplasm | 3.1.3.27 | - | -
Phospholipase A1 (phosphatidylethanolamine, n-C12:0) (periplasm) | H2O + Phosphatidylethanolamine (didodecanoyl, n-C12:0) -> 2-Acyl-sn-glycero-3-phosphoethanolamine (n-C12:0) + Dodecanoate (n-C12:0) + H+ | periplasm | - | - | -
Phospholipase A1 (phosphatidylethanolamine, n-C14:1) (periplasm) | H2O + Phosphatidylethanolamine (ditetradec-7-enoyl, n-C14:1) -> 2-Acyl-sn-glycero-3-phosphoethanolamine (n-C14:1) + H+ + Tetradecenoate (n-C14:1) | periplasm | - | - | -
Phospholipase A1 (phosphatidylethanolamine, n-C16:1) (periplasm) | H2O + Phosphatidylethanolamine (dihexadec-9enoyl, n-C16:1) -> 2-Acyl-sn-glycero-3-phosphoethanolamine (n-C16:1) + H+ + Hexadecenoate (n-C16:1) | periplasm | - | - | -
Phospholipase A1  phosphatidylethanolamine  n C181   periplasm | H2O + Phosphatidylethanolamine (dioctadec-11-enoyl, n-C18:1) -> 2-Acyl-sn-glycero-3-phosphoethanolamine (n-C18:1) + H+ + Vaccenic acid | periplasm | - | - | -

Genes: SMc02158, SMc00573, SMc01784, SMc00714, SMc02038, SMc01362, SMc02076, SMc04448, SMc04213, SMc02096, SMc02157, SMc02220, SMc03229, SMc01620, SMc03129, SMc02646, SMc03836, SMc04041, SMc00601, SMc00551